Prokaryote_Universal (emmamglass/reconstructor): methymycin, neomethymycin and novamethymycin biosynthesis
Organism: an organism or community that the file does not name
4 reactions.
The model file names no subsystems; reactions are grouped by the subsystem or pathway that their identifiers have in BiGG, VMH, KEGG or MetaCyc, so a group may be only a fragment of its pathway.

- O2 + 2 H+ + YC-17 + 2 Reduced-ferredoxins <=> H2O + Neomethymycin + 2 Oxidized-ferredoxins in the cytosol. rxn43547_c, no gene assigned.
- O2 + 2 H+ + Neomethymycin + 2 Reduced-ferredoxins <=> H2O + 2 Oxidized-ferredoxins + (3R,4S,5S,7R,9E,11R,12S)-11-hydroxy-12-[(1R)-1-hydroxyethyl]-3,5,7,11-tetramethyl-2,8-dioxooxacyclododec-9-en-4-yl 3,4,6-trideoxy-3-(dimethylazaniumyl)-beta-D-xylo-hexopyranoside in the cytosol. rxn44675_c, no gene assigned.
- O2 + 2 H+ + YC-17 + 2 Reduced-ferredoxins <=> H2O + Methymycin + 2 Oxidized-ferredoxins in the cytosol. rxn44765_c, no gene assigned.
- O2 + 2 H+ + Methymycin + 2 Reduced-ferredoxins <=> H2O + 2 Oxidized-ferredoxins + (3R,4S,5S,7R,9E,11R,12S)-11-hydroxy-12-[(1R)-1-hydroxyethyl]-3,5,7,11-tetramethyl-2,8-dioxooxacyclododec-9-en-4-yl 3,4,6-trideoxy-3-(dimethylazaniumyl)-beta-D-xylo-hexopyranoside in the cytosol. rxn47945_c, no gene assigned.